# Biosynthesis of amino acids - Halorhabdus tiamatea
KEGG pathway hti01230
Organism: Halorhabdus tiamatea (Prokaryotes > Archaea > Methanobacteriota > Halorhabdus)
Derived from the reference map by orthology, which does not show that the pathway is active here.
Only part of this genome's gene assignments is listed here.
Class: Pathway map

Histidine biosynthesis, PRPP => histidine (module M00026, complete in this genome):
1. 5-Phospho-alpha-D-ribose 1-diphosphate => 1-(5-Phospho-D-ribosyl)-ATP. 1-(5-Phospho-D-ribosyl)-ATP + Diphosphate <=> ATP + 5-Phospho-alpha-D-ribose 1-diphosphate (R01071, EC 2.4.2.17). Catalysed by ATP phosphoribosyltransferase: HTIA_1522.
2. 1-(5-Phospho-D-ribosyl)-ATP => Phosphoribosyl-AMP. 1-(5-Phospho-D-ribosyl)-ATP + H2O <=> Phosphoribosyl-AMP + Diphosphate (R04035, EC 3.6.1.31). Catalysed by phosphoribosyl-ATP pyrophosphohydrolase: HTIA_1307.
3. Phosphoribosyl-AMP => 5-(5-Phospho-D-ribosylaminoformimino)-1-(5-phosphoribosyl)-imidazole-4-carboxamide. Phosphoribosyl-AMP + H2O <=> 5-(5-Phospho-D-ribosylaminoformimino)-1-(5-phosphoribosyl)-imidazole-4-carboxamide (R04037, EC 3.5.4.19). Catalysed by phosphoribosyl-AMP cyclohydrolase: HTIA_1330.
4. 5-(5-Phospho-D-ribosylaminoformimino)-1-(5-phosphoribosyl)-imidazole-4-carboxamide <=> N-(5'-Phospho-D-1'-ribulosylformimino)-5-amino-1-(5''-phospho-D-ribosyl)-4-imidazolecarboxamide (R04640, EC 5.3.1.16). Catalysed by phosphoribosylformimino-5-aminoimidazole carboxamide ribotide isomerase: HTIA_2089.
5. N-(5'-Phospho-D-1'-ribulosylformimino)-5-amino-1-(5''-phospho-D-ribosyl)-4-imidazolecarboxamide => D-erythro-1-(Imidazol-4-yl)glycerol 3-phosphate. N-(5'-Phospho-D-1'-ribulosylformimino)-5-amino-1-(5''-phospho-D-ribosyl)-4-imidazolecarboxamide + L-Glutamine <=> D-erythro-1-(Imidazol-4-yl)glycerol 3-phosphate + 1-(5'-Phosphoribosyl)-5-amino-4-imidazolecarboxamide + L-Glutamate (R04558, EC 4.3.2.10). Catalysed by imidazole glycerol-phosphate synthase subunit HisF: hisF (HTIA_0376); imidazole glycerol-phosphate synthase subunit HisH: HTIA_1337.
6. D-erythro-1-(Imidazol-4-yl)glycerol 3-phosphate => 3-(Imidazol-4-yl)-2-oxopropyl phosphate. D-erythro-1-(Imidazol-4-yl)glycerol 3-phosphate <=> 3-(Imidazol-4-yl)-2-oxopropyl phosphate + H2O (R03457, EC 4.2.1.19). Catalysed by imidazoleglycerol-phosphate dehydratase: HTIA_2087.
7. 3-(Imidazol-4-yl)-2-oxopropyl phosphate => L-Histidinol phosphate. L-Histidinol phosphate + 2-Oxoglutarate <=> 3-(Imidazol-4-yl)-2-oxopropyl phosphate + L-Glutamate (R03243, EC 2.6.1.9). Catalysed by histidinol-phosphate aminotransferase: hisC (HTIA_0542).
8. L-Histidinol phosphate => L-Histidinol. L-Histidinol phosphate + H2O <=> L-Histidinol + Orthophosphate (R03013, EC 3.1.3.15). Catalysed by histidinol-phosphatase (PHP family): HTIA_0495.
9. L-Histidinol => L-Histidinal. L-Histidinol + NAD+ <=> L-Histidinal + NADH + H+ (R03012, EC 1.1.1.23). Catalysed by histidinol dehydrogenase: HTIA_0291.
10. L-Histidinal => L-Histidine. L-Histidinal + H2O + NAD+ <=> L-Histidine + NADH + H+ (R01163, EC 1.1.1.23). Catalysed by histidinol dehydrogenase: HTIA_0291.

Valine/isoleucine biosynthesis, pyruvate => valine / 2-oxobutanoate => isoleucine (module M00019, complete in this genome):
1. Pyruvate => (S)-2-Acetolactate. (S)-2-Acetolactate + CO2 <=> 2 Pyruvate (R00226, EC 2.2.1.6). Catalysed by acetolactate synthase I/II/III large subunit: HTIA_0385; acetolactate synthase I/III small subunit: HTIA_0386.
2. (S)-2-Acetolactate <=> 3-Hydroxy-3-methyl-2-oxobutanoic acid (R05071, EC 1.1.1.86). Catalysed by ketol-acid reductoisomerase: HTIA_0387.
3. 3-Hydroxy-3-methyl-2-oxobutanoic acid => (R)-2,3-Dihydroxy-3-methylbutanoate. (R)-2,3-Dihydroxy-3-methylbutanoate + NADP+ <=> 3-Hydroxy-3-methyl-2-oxobutanoic acid + NADPH + H+ (R04440, EC 1.1.1.86). Catalysed by ketol-acid reductoisomerase: HTIA_0387.
- Alternative to steps 2-3: (S)-2-Acetolactate => (R)-2,3-Dihydroxy-3-methylbutanoate. (R)-2,3-Dihydroxy-3-methylbutanoate + NADP+ <=> (S)-2-Acetolactate + NADPH + H+ (R04439, EC 1.1.1.86). Catalysed by ketol-acid reductoisomerase: HTIA_0387.
4. (R)-2,3-Dihydroxy-3-methylbutanoate => 3-Methyl-2-oxobutanoic acid. Reaction R04441.
5. 3-Methyl-2-oxobutanoic acid <=> L-Valine. Reaction R01214.
6. New starting compound: 2-Oxobutanoate => (S)-2-Aceto-2-hydroxybutanoate. Pyruvate + 2-Oxobutanoate <=> (S)-2-Aceto-2-hydroxybutanoate + CO2 (R08648, EC 2.2.1.6). Catalysed by acetolactate synthase I/II/III large subunit: HTIA_0385; acetolactate synthase I/III small subunit: HTIA_0386.
7. (S)-2-Aceto-2-hydroxybutanoate <=> (R)-3-Hydroxy-3-methyl-2-oxopentanoate (R05069, EC 1.1.1.86). Catalysed by ketol-acid reductoisomerase: HTIA_0387.
8. (R)-3-Hydroxy-3-methyl-2-oxopentanoate => (R)-2,3-Dihydroxy-3-methylpentanoate. (R)-2,3-Dihydroxy-3-methylpentanoate + NADP+ <=> (R)-3-Hydroxy-3-methyl-2-oxopentanoate + NADPH + H+ (R05068, EC 1.1.1.86). Catalysed by ketol-acid reductoisomerase: HTIA_0387.
9. (R)-2,3-Dihydroxy-3-methylpentanoate => (S)-3-Methyl-2-oxopentanoic acid. Reaction R05070.
10. (S)-3-Methyl-2-oxopentanoic acid <=> L-Isoleucine. Reaction R02199.

Glycolysis, core module involving three-carbon compounds (module M00002, complete in this genome):
1. Glycerone phosphate <=> D-Glyceraldehyde 3-phosphate. D-Glyceraldehyde 3-phosphate <=> Glycerone phosphate (R01015, EC 5.3.1.1). Catalysed by triosephosphate isomerase (TIM): HTIA_0536, HTIA_0714.
2. D-Glyceraldehyde 3-phosphate <=> 3-Phospho-D-glyceroyl phosphate. D-Glyceraldehyde 3-phosphate + Orthophosphate + NAD+ <=> 3-Phospho-D-glyceroyl phosphate + NADH + H+ (R01061, EC 1.2.1.12). Catalysed by glyceraldehyde 3-phosphate dehydrogenase (phosphorylating): HTIA_2318.
3. 3-Phospho-D-glyceroyl phosphate <=> 3-Phospho-D-glycerate. ATP + 3-Phospho-D-glycerate <=> ADP + 3-Phospho-D-glyceroyl phosphate (R01512, EC 2.7.2.3). Catalysed by phosphoglycerate kinase: HTIA_2319.
4. 3-Phospho-D-glycerate <=> 2-Phospho-D-glycerate. 2-Phospho-D-glycerate <=> 3-Phospho-D-glycerate (R01518, EC 5.4.2.12). Catalysed by 2,3-bisphosphoglycerate-independent phosphoglycerate mutase: HTIA_1461.
5. 2-Phospho-D-glycerate <=> Phosphoenolpyruvate. 2-Phospho-D-glycerate <=> Phosphoenolpyruvate + H2O (R00658, EC 4.2.1.11). Catalysed by enolase 1/2/3: HTIA_2275.
6. Phosphoenolpyruvate => Pyruvate. ATP + Pyruvate <=> ADP + Phosphoenolpyruvate (R00200, EC 2.7.1.40). Catalysed by pyruvate kinase: HTIA_1563.

Tryptophan biosynthesis, chorismate => tryptophan (module M00023, complete in this genome):
1. Chorismate => Anthranilate. Chorismate + Ammonia <=> Anthranilate + Pyruvate + H2O (R00985, EC 4.1.3.27). Catalysed by anthranilate synthase component I: HTIA_1178; anthranilate synthase component II: HTIA_1179, HTIA_2257. Alternatively: Chorismate + L-Glutamine <=> Anthranilate + Pyruvate + L-Glutamate (R00986, EC 4.1.3.27). Catalysed by anthranilate synthase component I: HTIA_1178; anthranilate synthase component II: HTIA_1179, HTIA_2257.
2. Anthranilate => N-(5-Phospho-D-ribosyl)anthranilate. Reaction R01073.
3. N-(5-Phospho-D-ribosyl)anthranilate <=> 1-(2-Carboxyphenylamino)-1-deoxy-D-ribulose 5-phosphate (R03509, EC 5.3.1.24). Catalysed by phosphoribosylanthranilate isomerase: HTIA_1177.
4. 1-(2-Carboxyphenylamino)-1-deoxy-D-ribulose 5-phosphate => Indoleglycerol phosphate. 1-(2-Carboxyphenylamino)-1-deoxy-D-ribulose 5-phosphate <=> Indoleglycerol phosphate + CO2 + H2O (R03508, EC 4.1.1.48). Catalysed by indole-3-glycerol phosphate synthase: HTIA_1093.
5. Indoleglycerol phosphate => L-Tryptophan. L-Serine + Indoleglycerol phosphate <=> L-Tryptophan + D-Glyceraldehyde 3-phosphate + H2O (R02722, EC 4.2.1.20). Catalysed by tryptophan synthase alpha chain: HTIA_1095; tryptophan synthase beta chain: HTIA_1094.

Ornithine biosynthesis, mediated by LysW, glutamate => ornithine (module M00763, complete in this genome):
1. L-Glutamate => LysW-L-glutamate. L-Glutamate + alpha-Aminoadipate carrier protein LysW + ATP <=> LysW-L-glutamate + ADP + Orthophosphate (R10929, EC 6.3.2.60). Catalysed by glutamate---[amino group carrier protein] ligase: HTIA_1539.
2. LysW-L-glutamate => LysW-L-glutamyl 5-phosphate. LysW-L-glutamate + ATP <=> LysW-L-glutamyl 5-phosphate + ADP (R10930, EC 2.7.2.19). Catalysed by [amino group carrier protein]-L-2-aminoadipate/L-glutamate 6-kinase: HTIA_1541.
3. LysW-L-glutamyl 5-phosphate => LysW-L-glutamate 5-semialdehyde. LysW-L-glutamyl 5-phosphate + NADPH + H+ <=> LysW-L-glutamate 5-semialdehyde + NADP+ + Orthophosphate (R10931, EC 1.2.1.106). Catalysed by [amino group carrier protein]-6-phospho-L-2-aminoadipate/5-phospho-L-glutamate reductase: HTIA_1540.
4. LysW-L-glutamate 5-semialdehyde => LysW-L-ornithine. LysW-L-glutamate 5-semialdehyde + L-Glutamate <=> LysW-L-ornithine + 2-Oxoglutarate (R10932, EC 2.6.1.-). Catalysed by [amino-group carrier protein]-gamma-(L-lysyl/L-ornithyl)-L-glutamate aminotransferase: HTIA_1542.
5. LysW-L-ornithine => L-Ornithine. LysW-L-ornithine + H2O <=> L-Ornithine + alpha-Aminoadipate carrier protein LysW (R10933, EC 3.5.1.132). Catalysed by [amino group carrier protein]-lysine/ornithine hydrolase: HTIA_1543.

Isoleucine biosynthesis, pyruvate => 2-oxobutanoate (module M00535, complete in this genome):
1. Pyruvate => (R)-2-Methylmalate. Acetyl-CoA + Pyruvate + H2O <=> (R)-2-Methylmalate + CoA (R07399, EC 2.3.3.21). Catalysed by (R)-citramalate synthase: leuA (HTIA_2159).
2. (R)-2-Methylmalate => 2-Methylmaleate. (R)-2-Methylmalate <=> 2-Methylmaleate + H2O (R03896, EC 4.2.1.35). Catalysed by 3-isopropylmalate/(R)-2-methylmalate dehydratase large subunit: leuC (HTIA_0388); 3-isopropylmalate/(R)-2-methylmalate dehydratase small subunit: leuD (HTIA_0389).
3. 2-Methylmaleate => D-erythro-3-Methylmalate. 2-Methylmaleate + H2O <=> D-erythro-3-Methylmalate (R03898, EC 4.2.1.35). Catalysed by 3-isopropylmalate/(R)-2-methylmalate dehydratase large subunit: leuC; 3-isopropylmalate/(R)-2-methylmalate dehydratase small subunit: leuD.
4. D-erythro-3-Methylmalate => 2-Oxobutanoate. 2-Oxobutanoate + CO2 + NADH + H+ <=> D-erythro-3-Methylmalate + NAD+ (R00994, EC 1.1.1.85). Catalysed by 3-isopropylmalate dehydrogenase: HTIA_0398.

Pentose phosphate pathway, non-oxidative phase, fructose-6P => ribose-5P (module M00007, complete in this genome):
1. D-Fructose 6-phosphate + D-Glyceraldehyde 3-phosphate <=> D-Erythrose 4-phosphate + D-Xylulose 5-phosphate. Reaction R01067.
2. D-Erythrose 4-phosphate + D-Fructose 6-phosphate <=> Sedoheptulose 7-phosphate + D-Glyceraldehyde 3-phosphate. Sedoheptulose 7-phosphate + D-Glyceraldehyde 3-phosphate <=> D-Erythrose 4-phosphate + D-Fructose 6-phosphate (R08575, EC 2.2.1.2). Catalysed by transaldolase: HTIA_0717.
3. Sedoheptulose 7-phosphate + D-Glyceraldehyde 3-phosphate <=> D-Ribose 5-phosphate + D-Xylulose 5-phosphate. Reaction R01641.
4. D-Xylulose 5-phosphate <=> D-Ribulose 5-phosphate. D-Ribulose 5-phosphate <=> D-Xylulose 5-phosphate (R01529, EC 5.1.3.1). Catalysed by ribulose-phosphate 3-epimerase: HTIA_0711.
5. D-Ribulose 5-phosphate <=> D-Ribose 5-phosphate. D-Ribose 5-phosphate <=> D-Ribulose 5-phosphate (R01056, EC 5.3.1.6). Catalysed by ribose 5-phosphate isomerase A: HTIA_0710.

Proline biosynthesis, glutamate => proline (module M00015, complete in this genome):
1. L-Glutamate => L-Glutamyl 5-phosphate. ATP + L-Glutamate <=> ADP + L-Glutamyl 5-phosphate (R00239, EC 2.7.2.11). Catalysed by glutamate 5-kinase: HTIA_1249.
2. L-Glutamyl 5-phosphate => L-Glutamate 5-semialdehyde. L-Glutamate 5-semialdehyde + Orthophosphate + NADP+ <=> L-Glutamyl 5-phosphate + NADPH + H+ (R03313, EC 1.2.1.41). Catalysed by glutamate-5-semialdehyde dehydrogenase: HTIA_1248.
3. L-Glutamate 5-semialdehyde => (S)-1-Pyrroline-5-carboxylate. L-Glutamate 5-semialdehyde <=> (S)-1-Pyrroline-5-carboxylate + H2O (R03314). Non-enzymatic.
4. (S)-1-Pyrroline-5-carboxylate => L-Proline. L-Proline + NADP+ <=> (S)-1-Pyrroline-5-carboxylate + NADPH + H+ (R01251, EC 1.5.1.2). Catalysed by pyrroline-5-carboxylate reductase: HTIA_1251.

Arginine biosynthesis, ornithine => arginine (module M00844, complete in this genome):
1. Carbamoyl phosphate + L-Ornithine => L-Citrulline. Carbamoyl phosphate + L-Ornithine <=> Orthophosphate + L-Citrulline (R01398, EC 2.1.3.3). Catalysed by ornithine carbamoyltransferase: HTIA_1544.
2. L-Citrulline + L-Aspartate => N-(L-Arginino)succinate. ATP + L-Citrulline + L-Aspartate <=> AMP + Diphosphate + N-(L-Arginino)succinate (R01954, EC 6.3.4.5). Catalysed by argininosuccinate synthase: HTIA_1536.
3. N-(L-Arginino)succinate => L-Arginine + Fumarate. N-(L-Arginino)succinate <=> Fumarate + L-Arginine (R01086, EC 4.3.2.1). Catalysed by argininosuccinate lyase: HTIA_1537.

Lysine biosynthesis, succinyl-DAP pathway, aspartate => lysine (module M00016, partly present):
1. L-Aspartate => 4-Phospho-L-aspartate. ATP + L-Aspartate <=> ADP + 4-Phospho-L-aspartate (R00480, EC 2.7.2.4). Catalysed by aspartate kinase: HTIA_1146.
2. 4-Phospho-L-aspartate => L-Aspartate 4-semialdehyde. L-Aspartate 4-semialdehyde + Orthophosphate + NADP+ <=> 4-Phospho-L-aspartate + NADPH + H+ (R02291, EC 1.2.1.11). Catalysed by aspartate-semialdehyde dehydrogenase: HTIA_0661.
3. L-Aspartate 4-semialdehyde => (2S,4S)-4-Hydroxy-2,3,4,5-tetrahydrodipicolinate. L-Aspartate 4-semialdehyde + Pyruvate <=> (2S,4S)-4-Hydroxy-2,3,4,5-tetrahydrodipicolinate + H2O (R10147, EC 4.3.3.7). Catalysed by 4-hydroxy-tetrahydrodipicolinate synthase: HTIA_0837.
4. (2S,4S)-4-Hydroxy-2,3,4,5-tetrahydrodipicolinate => 2,3,4,5-Tetrahydrodipicolinate. 2,3,4,5-Tetrahydrodipicolinate + NAD+ + H2O <=> (2S,4S)-4-Hydroxy-2,3,4,5-tetrahydrodipicolinate + NADH + H+ (R04198, EC 1.17.1.8). Catalysed by 4-hydroxy-tetrahydrodipicolinate reductase: HTIA_0838. Alternatively: 2,3,4,5-Tetrahydrodipicolinate + NADP+ + H2O <=> (2S,4S)-4-Hydroxy-2,3,4,5-tetrahydrodipicolinate + NADPH + H+ (R04199, EC 1.17.1.8). Catalysed by 4-hydroxy-tetrahydrodipicolinate reductase: HTIA_0838.
5. 2,3,4,5-Tetrahydrodipicolinate => N-Succinyl-2-L-amino-6-oxoheptanedioate. Succinyl-CoA + 2,3,4,5-Tetrahydrodipicolinate + H2O <=> CoA + N-Succinyl-2-L-amino-6-oxoheptanedioate (R04365, EC 2.3.1.117). Catalysed by 2,3,4,5-tetrahydropyridine-2,6-dicarboxylate N-succinyltransferase: HTIA_0839.
6. N-Succinyl-2-L-amino-6-oxoheptanedioate => N-Succinyl-LL-2,6-diaminoheptanedioate. Reaction R04475.
7. N-Succinyl-LL-2,6-diaminoheptanedioate => LL-2,6-Diaminoheptanedioate. N-Succinyl-LL-2,6-diaminoheptanedioate + H2O <=> Succinate + LL-2,6-Diaminoheptanedioate (R02734, EC 3.5.1.18). Catalysed by succinyl-diaminopimelate desuccinylase: HTIA_2435.
8. LL-2,6-Diaminoheptanedioate => meso-2,6-Diaminoheptanedioate. Reaction R02735.
9. meso-2,6-Diaminoheptanedioate => L-Lysine. meso-2,6-Diaminoheptanedioate <=> L-Lysine + CO2 (R00451, EC 4.1.1.20). Catalysed by diaminopimelate decarboxylase: HTIA_2434.

Methionine biosynthesis, aspartate => homoserine => methionine (module M00017, partly present):
1. L-Aspartate => 4-Phospho-L-aspartate. Reaction R00480 (HTIA_1146), as in step 1 of module M00016.
2. 4-Phospho-L-aspartate => L-Aspartate 4-semialdehyde. Reaction R02291 (HTIA_0661), as in step 2 of module M00016.
3. L-Aspartate 4-semialdehyde => L-Homoserine. L-Homoserine + NAD+ <=> L-Aspartate 4-semialdehyde + NADH + H+ (R01773, EC 1.1.1.3). Catalysed by homoserine dehydrogenase: HTIA_0688. Alternatively: L-Homoserine + NADP+ <=> L-Aspartate 4-semialdehyde + NADPH + H+ (R01775, EC 1.1.1.3). Catalysed by homoserine dehydrogenase: HTIA_0688.
4. L-Homoserine => O-Succinyl-L-homoserine. Succinyl-CoA + L-Homoserine <=> CoA + O-Succinyl-L-homoserine (R01777, EC 2.3.1.46). Catalysed by homoserine O-acetyltransferase/O-succinyltransferase: HTIA_2368.
5. O-Succinyl-L-homoserine => L-Cystathionine. Reaction R03260.
6. From the product of step 3: L-Homoserine => O-Phospho-L-homoserine. ATP + L-Homoserine <=> ADP + O-Phospho-L-homoserine (R01771, EC 2.7.1.39). Catalysed by homoserine kinase: HTIA_0017.
7. O-Phospho-L-homoserine => L-Cystathionine. Reaction R13363.
8. L-Cystathionine => L-Homocysteine. Reaction R01286.
9. L-Homocysteine => L-Methionine. 5-Methyltetrahydropteroyltri-L-glutamate + L-Homocysteine <=> Tetrahydropteroyltri-L-glutamate + L-Methionine (R04405, EC 2.1.1.14). Catalysed by 5-methyltetrahydropteroyltriglutamate--homocysteine methyltransferase: metE (HTIA_0038), HTIA_0039.

Shikimate pathway, phosphoenolpyruvate + erythrose-4P => chorismate (module M00022, partly present):
1. Phosphoenolpyruvate + D-Erythrose 4-phosphate => 2-Dehydro-3-deoxy-D-arabino-heptonate 7-phosphate. Reaction R01826.
2. 2-Dehydro-3-deoxy-D-arabino-heptonate 7-phosphate => 3-Dehydroquinate. Reaction R03083.
3. 3-Dehydroquinate => 3-Dehydroshikimate. 3-Dehydroquinate <=> 3-Dehydroshikimate + H2O (R03084, EC 4.2.1.10). Catalysed by 3-dehydroquinate dehydratase I: HTIA_1104.
4. 3-Dehydroshikimate => Shikimate. Shikimate + NADP+ <=> 3-Dehydroshikimate + NADPH + H+ (R02413, EC 1.1.1.25). Catalysed by shikimate dehydrogenase: HTIA_2254.
5. Shikimate => Shikimate 3-phosphate. ATP + Shikimate <=> ADP + Shikimate 3-phosphate (R02412, EC 2.7.1.71). Catalysed by shikimate kinase: HTIA_0226.
6. Shikimate 3-phosphate => 5-O-(1-Carboxyvinyl)-3-phosphoshikimate. Phosphoenolpyruvate + Shikimate 3-phosphate <=> Orthophosphate + 5-O-(1-Carboxyvinyl)-3-phosphoshikimate (R03460, EC 2.5.1.19). Catalysed by 3-phosphoshikimate 1-carboxyvinyltransferase: HTIA_2538.
7. 5-O-(1-Carboxyvinyl)-3-phosphoshikimate => Chorismate. 5-O-(1-Carboxyvinyl)-3-phosphoshikimate <=> Chorismate + Orthophosphate (R01714, EC 4.2.3.5). Catalysed by chorismate synthase: HTIA_0180.

Lysine biosynthesis, mediated by LysW, 2-aminoadipate => lysine (module M00031, partly present):
1. L-2-Aminoadipate => LysW-gamma-L-alpha-aminoadipate. Reaction R09775.
2. LysW-gamma-L-alpha-aminoadipate => LysW-gamma-L-alpha-aminoadipyl 6-phosphate. LysW-gamma-L-alpha-aminoadipate + ATP <=> LysW-gamma-L-alpha-aminoadipyl 6-phosphate + ADP (R09776, EC 2.7.2.17). Catalysed by [amino group carrier protein]-L-2-aminoadipate/L-glutamate 6-kinase: HTIA_1541.
3. LysW-gamma-L-alpha-aminoadipyl 6-phosphate => LysW-gamma-L-alpha-aminoadipate 6-semialdehyde. LysW-gamma-L-alpha-aminoadipyl 6-phosphate + NADPH + H+ <=> LysW-gamma-L-alpha-aminoadipate 6-semialdehyde + NADP+ + Orthophosphate (R09777, EC 1.2.1.103). Catalysed by [amino group carrier protein]-6-phospho-L-2-aminoadipate/5-phospho-L-glutamate reductase: HTIA_1540.
4. LysW-gamma-L-alpha-aminoadipate 6-semialdehyde => LysW-gamma-L-lysine. LysW-gamma-L-alpha-aminoadipate 6-semialdehyde + L-Glutamate <=> LysW-gamma-L-lysine + 2-Oxoglutarate (R09778, EC 2.6.1.118). Catalysed by [amino-group carrier protein]-gamma-(L-lysyl/L-ornithyl)-L-glutamate aminotransferase: HTIA_1542.
5. LysW-gamma-L-lysine => L-Lysine. LysW-gamma-L-lysine + H2O <=> L-Lysine + alpha-Aminoadipate carrier protein LysW (R09779, EC 3.5.1.130). Catalysed by [amino group carrier protein]-lysine/ornithine hydrolase: HTIA_1543.

Phenylalanine biosynthesis, chorismate => phenylpyruvate => phenylalanine (module M00024, partly present):
1. Chorismate <=> Prephenate (R01715, EC 5.4.99.5). Catalysed by chorismate mutase: HTIA_0227.
2. Prephenate => Phenylpyruvate. Prephenate <=> Phenylpyruvate + H2O + CO2 (R01373, EC 4.2.1.51). Catalysed by prephenate dehydratase: HTIA_1164.
3. Phenylpyruvate => L-Phenylalanine. L-Phenylalanine + 2-Oxoglutarate <=> Phenylpyruvate + L-Glutamate (R00694, EC 2.6.1.1, 2.6.1.9). Catalysed by aspartate aminotransferase: HTIA_0621, HTIA_2303; histidinol-phosphate aminotransferase: hisC.

Tyrosine biosynthesis, chorismate => HPP => tyrosine (module M00025, partly present):
1. Chorismate => Prephenate. Reaction R01715 (HTIA_0227), as in step 1 of module M00024.
2. Prephenate => 3-(4-Hydroxyphenyl)pyruvate. Prephenate + NAD+ <=> 3-(4-Hydroxyphenyl)pyruvate + CO2 + NADH + H+ (R01728, EC 1.3.1.12). Catalysed by prephenate dehydrogenase: HTIA_0456.
3. 3-(4-Hydroxyphenyl)pyruvate => L-Tyrosine. L-Tyrosine + 2-Oxoglutarate <=> 3-(4-Hydroxyphenyl)pyruvate + L-Glutamate (R00734, EC 2.6.1.1, 2.6.1.9). Catalysed by aspartate aminotransferase: HTIA_0621, HTIA_2303; histidinol-phosphate aminotransferase: hisC.

Serine biosynthesis, glycerate-3P => serine (module M00020, partly present):
1. 3-Phospho-D-glycerate <=> 3-Phosphonooxypyruvate. 3-Phospho-D-glycerate + NAD+ <=> 3-Phosphonooxypyruvate + NADH + H+ (R01513, EC 1.1.1.95). Catalysed by D-3-phosphoglycerate dehydrogenase / 2-oxoglutarate reductase: HTIA_1229, HTIA_1547.
2. 3-Phosphonooxypyruvate <=> O-Phospho-L-serine. Reaction R04173.
3. O-Phospho-L-serine => L-Serine. O-Phospho-L-serine + H2O <=> L-Serine + Orthophosphate (R00582, EC 3.1.3.3). Catalysed by phosphoserine phosphatase: HTIA_0412.

Citrate cycle, first carbon oxidation, oxaloacetate => 2-oxoglutarate (module M00010, partly present):
1. Oxaloacetate + Acetyl-CoA => Citrate. Citrate + CoA <=> Acetyl-CoA + H2O + Oxaloacetate (R00351, EC 2.3.3.1, 2.3.3.5). Catalysed by citrate synthase: HTIA_1519, HTIA_2305.
2. Citrate => Isocitrate. Reaction R01325 then R01900 or R01324.
3. Isocitrate => 2-Oxoglutarate. Isocitrate + NADP+ <=> Oxalosuccinate + NADPH + H+ (R01899, EC 1.1.1.42). Catalysed by isocitrate dehydrogenase: HTIA_0464. Then: Oxalosuccinate <=> 2-Oxoglutarate + CO2 (R00268, EC 1.1.1.42). Catalysed by isocitrate dehydrogenase: HTIA_0464. Alternatively: Isocitrate + NADP+ <=> 2-Oxoglutarate + CO2 + NADPH + H+ (R00267, EC 1.1.1.42). Catalysed by isocitrate dehydrogenase: HTIA_0464.

Further reactions:
- L-Threonine => 2-Oxobutanoate. L-Threonine <=> 2-Oxobutanoate + Ammonia (R00996, EC 4.3.1.19). Catalysed by threonine dehydratase: HTIA_1517.
- L-Methionine => S-Adenosyl-L-methionine. Orthophosphate + Diphosphate + S-Adenosyl-L-methionine <=> ATP + L-Methionine + H2O (R00177, EC 2.5.1.6). Catalysed by S-adenosylmethionine synthetase: HTIA_2675.
- L-Homocysteine => L-Cystathionine. O-Acetyl-L-serine + L-Homocysteine <=> L-Cystathionine + Acetate (R10305, EC 2.5.1.134). Catalysed by cystathionine beta-synthase (O-acetyl-L-serine): HTIA_0785.
- L-Cystathionine => L-Cysteine. L-Cystathionine + H2O <=> L-Cysteine + Ammonia + 2-Oxobutanoate (R01001, EC 4.4.1.1). Catalysed by cystathionine gamma-lyase: HTIA_0786.
- D-Fructose 1,6-bisphosphate <=> D-Glyceraldehyde 3-phosphate. D-Fructose 1,6-bisphosphate <=> Glycerone phosphate + D-Glyceraldehyde 3-phosphate (R01068, EC 4.1.2.13). Catalysed by fructose-bisphosphate aldolase / 2-amino-3,7-dideoxy-D-threo-hept-6-ulosonate synthase: HTIA_1098.
- L-Arogenate => L-Phenylalanine. L-Arogenate <=> L-Phenylalanine + H2O + CO2 (R00691, EC 4.2.1.51). Catalysed by prephenate dehydratase: HTIA_1164.
- O-Acetyl-L-serine + Hydrogen sulfide => L-Cysteine. O-Acetyl-L-serine + Hydrogen sulfide <=> L-Cysteine + Acetate (R00897, EC 2.5.1.47). Catalysed by cysteine synthase: HTIA_2679.
- D-Ribose 5-phosphate => 5-Phospho-alpha-D-ribose 1-diphosphate. ATP + D-Ribose 5-phosphate <=> AMP + 5-Phospho-alpha-D-ribose 1-diphosphate (R01049, EC 2.7.6.1). Catalysed by ribose-phosphate pyrophosphokinase: HTIA_0712, HTIA_1502.
- 3-Methyl-2-oxobutanoic acid => alpha-Isopropylmalate. alpha-Isopropylmalate + CoA <=> Acetyl-CoA + 3-Methyl-2-oxobutanoic acid + H2O (R01213, EC 2.3.3.13). Catalysed by 2-isopropylmalate synthase: HTIA_0383.
- alpha-Isopropylmalate => (2R,3S)-3-Isopropylmalate. (2R,3S)-3-Isopropylmalate <=> alpha-Isopropylmalate (R10170, EC 4.2.1.33). Catalysed by 3-isopropylmalate/(R)-2-methylmalate dehydratase large subunit: leuC; 3-isopropylmalate/(R)-2-methylmalate dehydratase small subunit: leuD.
- (2R,3S)-3-Isopropylmalate => 4-Methyl-2-oxopentanoate. (2R,3S)-3-Isopropylmalate + NAD+ <=> 4-Methyl-2-oxopentanoate + CO2 + NADH + H+ (R10052, EC 1.1.1.85). Catalysed by 3-isopropylmalate dehydrogenase: HTIA_0398.
- L-Aspartate <=> Oxaloacetate. L-Aspartate + 2-Oxoglutarate <=> Oxaloacetate + L-Glutamate (R00355, EC 2.6.1.1). Catalysed by aspartate aminotransferase: HTIA_0621, HTIA_2303.
- L-Aspartate => L-Asparagine. ATP + L-Aspartate + L-Glutamine + H2O <=> AMP + Diphosphate + L-Asparagine + L-Glutamate (R00578, EC 6.3.5.4). Catalysed by asparagine synthase (glutamine-hydrolysing): HTIA_0634.
- L-Glutamate => L-Glutamine. ATP + L-Glutamate + Ammonia <=> ADP + Orthophosphate + L-Glutamine (R00253, EC 6.3.1.2). Catalysed by glutamine synthetase: HTIA_1508.
- L-Glutamine => L-Glutamate. 2 L-Glutamate + NADP+ <=> L-Glutamine + 2-Oxoglutarate + NADPH + H+ (R00114, EC 1.4.1.13). Catalysed by glutamate synthase (NADPH) large chain: HTIA_0359; glutamate synthase (NADPH) small chain: HTIA_0358.
- Glycine <=> L-Serine. 5,10-Methylenetetrahydrofolate + Glycine + H2O <=> Tetrahydrofolate + L-Serine (R00945, EC 2.1.2.1). Catalysed by glycine hydroxymethyltransferase: HTIA_2562.
- L-Serine => Pyruvate. L-Serine <=> Pyruvate + Ammonia (R00220, EC 4.3.1.19). Catalysed by threonine dehydratase: HTIA_1517.
- (S)-1-Pyrroline-5-carboxylate => L-Proline. L-Proline + NAD+ <=> (S)-1-Pyrroline-5-carboxylate + NADH + H+ (R01248, EC 1.5.1.2). Catalysed by pyrroline-5-carboxylate reductase: HTIA_1251.
- O-Phospho-L-serine => L-Cysteine. O-Phospho-L-serine + Hydrogen sulfide <=> L-Cysteine + Orthophosphate (R07274, EC 2.5.1.47). Catalysed by cysteine synthase: HTIA_2679.
- L-Histidinol => L-Histidine. L-Histidinol + 2 NAD+ + H2O <=> L-Histidine + 2 NADH + 2 H+ (R01158, EC 1.1.1.23). Catalysed by histidinol dehydrogenase: HTIA_0291.

Modules complete in this genome:
- Valine/isoleucine biosynthesis, pyruvate => valine / 2-oxobutanoate => isoleucine (M00019)
- Cysteine biosynthesis, serine => cysteine (M00021)
- Tryptophan biosynthesis, chorismate => tryptophan (M00023)
- Histidine biosynthesis, PRPP => histidine (M00026)
- Glycolysis, core module involving three-carbon compounds (M00002)
- PRPP biosynthesis, ribose-5P => PRPP (M00005)
- Pentose phosphate pathway, non-oxidative phase, fructose-6P => ribose-5P (M00007)
- Proline biosynthesis, glutamate => proline (M00015)
- Ornithine biosynthesis, mediated by LysW, glutamate => ornithine (M00763)
- Isoleucine biosynthesis, pyruvate => 2-oxobutanoate (M00535)
- Isoleucine biosynthesis, threonine => 2-oxobutanoate => isoleucine (M00570)
- Leucine biosynthesis, 2-oxoisovalerate => 2-oxoisocaproate (M00432)
- Arginine biosynthesis, ornithine => arginine (M00844)
